One subsystem of 1512.0 (lanl/friendlyNets), a genome-scale metabolic model of [Clostridium] symbiosum: 14 reactions and 14 genes.
The model file names no subsystems; reactions are grouped by the subsystem or pathway that their identifiers have in BiGG, VMH, KEGG or MetaCyc, so a group may be only a fragment of its pathway.

1. CDPglucose 4,6-hydro-lyase, EC 4.2.1.45
   CDP-glucose => CDP-4-dehydro-6-deoxy-D-glucose + H2O  (cytosol)
   Genes: BDF26068.1

2. N-Acetylneuraminate pyruvate-lyase (N-acetyl-D-mannosamine-forming), EC 2.7.1.59, 4.1.3.3, 4.2.1.66
   Neu5Ac <=> N-Acetyl-D-mannosamine + Pyruvate  (cytosol)
   Genes: BDF25505.1

3. ATP:N-acyl-D-mannosamine 6-phosphotransferase, EC 2.7.1.60
   ATP + N-Acetyl-D-mannosamine => N-Acetylmannosamine 6-phosphate + ADP + H+  (cytosol)
   Genes: BDF25512.1

4. N-Acetyl-D-glucosamine 6-phosphate 2-epimerase, EC 5.1.3.9
   N-Acetyl-D-glucosamine 6-phosphate <=> N-Acetylmannosamine 6-phosphate  (cytosol)
   Genes: BDF25513.1

5. N-Acetyl-D-glucosamine-6-phosphate amidohydrolase, EC 3.5.1.25
   N-Acetyl-D-glucosamine 6-phosphate + H2O <=> Acetate + D-Glucosamine phosphate  (cytosol)
   Genes: BDF22541.1

6. D-glucosamine-6-phosphate aminohydrolase (ketol isomerizing), EC 3.5.99.6
   H2O + D-Glucosamine phosphate => NH3 + D-fructose-6-phosphate  (cytosol)
   Genes: BDF23310.1 or BDF22339.1

7. D-Glucosamine 1-phosphate 1,6-phosphomutase, EC 5.4.2.10
   D-Glucosamine1-phosphate <=> D-Glucosamine phosphate  (cytosol)
   Genes: BDF22762.1 or BDF22814.1

8. UDP-N-acetylmuramate:NADP+ oxidoreductase, EC 1.1.1.158, 1.3.1.98
   NADP + UDP-MurNAc <=> UDP-N-acetylglucosamine enolpyruvate + NADPH + H+  (cytosol)
   Genes: BDF25389.1

9. Acetyl-CoA:D-glucosamine-1-phosphate N-acetyltransferase, EC 2.3.1.157
   D-Glucosamine1-phosphate + Acetyl-CoA => N-Acetyl-D-glucosamine1-phosphate + CoA + H+  (cytosol)
   Genes: BDF24392.1

10. UTP:N-acetyl-alpha-D-glucosamine-1-phosphate uridylyltransferase, EC 2.7.7.23
   UTP + N-Acetyl-D-glucosamine1-phosphate => PPi + UDP-N-acetylglucosamine  (cytosol)
   Genes: BDF24392.1

11. Phosphoenolpyruvate:UDP-N-acetyl-D-glucosamine 1-carboxyvinyl-transferase, EC 2.5.1.7
   UDP-N-acetylglucosamine + Phosphoenolpyruvate => Phosphate + UDP-N-acetylglucosamine enolpyruvate  (cytosol)
   Genes: BDF26355.1 or BDF23774.1

12. UDP-N-acetyl-D-glucosamine:NAD+ 6-oxidoreductase, EC 1.1.1.136
   H2O + 2 NAD + UDP-N-acetylglucosamine <=> UDP-N-acetyl-D-glucosaminouronate + 2 NADH + 3 H+  (cytosol)
   Genes: BDF25568.1

13. UDP-N-acetyl-D-glucosamine 4-epimerase, EC 5.1.3.2, 5.1.3.7
   UDP-N-acetylglucosamine => UDP-N-acetyl-D-galactosamine  (cytosol)

14. UDP-N-acetyl-D-glucosamine 2-epimerase, EC 5.1.3.14
   UDP-N-acetylglucosamine => UDP-N-acetyl-D-mannosamine  (cytosol)

Genes: BDF26068.1, BDF25505.1, BDF22541.1, BDF25512.1, BDF23310.1, BDF22339.1, BDF25513.1, BDF25389.1, BDF26355.1, BDF23774.1, BDF25568.1, BDF24392.1, BDF22762.1, BDF22814.1

Subsystem: Amino sugar and nucleotide sugar metabolism